A KEGG organism pathway
Organism: Bacillus sp. RZ2MS9 (Prokaryotes > Bacteria > Bacilli > Bacillus)
The steps and any description are KEGG's general ones. This genome's genes are matched to them by orthology.
Only part of this genome's gene assignments is listed here.

Reactions:
  3-Hydroxy-3-(4-methylpent-3-en-1-yl)glutaryl-CoA => 7-Methyl-3-oxo-6-octenoyl-CoA. 3-Hydroxy-3-(4-methylpent-3-en-1-yl)glutaryl-CoA <=> 7-Methyl-3-oxo-6-octenoyl-CoA + Acetate (R08090, EC 4.1.3.4). Catalysed by hydroxymethylglutaryl-CoA lyase: mvaB (BHV55_12590).

The pathway described above: Pinene, camphor and geraniol degradation - Bacillus sp. RZ2MS9
KEGG pathway bacr00907
Class: Metabolism > Metabolism of terpenoids and polyketides
